One subsystem of AGORA2 Helicobacter pylori GAM260ASi, a genome-scale metabolic model of Helicobacter pylori GAM260ASi, version 2.01: 13 reactions and 11 genes.
Reactions are grouped by the subsystem they have in other AGORA2 strains.

1. 3-Mercaptopyruvate:Cyanide Sulfurtransferase, EC 2.8.1.2
   3-mercaptopyruvate + Sulfite => Pyruvate + thiosulfate(2-)  (cytoplasm)
   Genes: WP_025448709.1 or HMPREF1416_RS03980 or WP_001941823.1
   Rhea 21743; KEGG R03105

2. 3-Mercaptopyruvate Sulfurtransferase, EC 2.8.1.2
   hydrogen cyanide + 3-mercaptopyruvate => H+ + Pyruvate + thiocyanate  (cytoplasm)
   Genes: WP_001941823.1 or HMPREF1416_RS03980 or WP_025448709.1
   KEGG R03106; MetaNetX MNXR101422

3. L-methionine-S-oxide reductase, reversible, EC 1.8.4.13, 1.8.4.14
   L-Methionine Sulfoxide + Reduced thioredoxin <=> H2O + L-methionine + Oxidized thioredoxin  (cytoplasm)
   Genes: HMPREF1416_RS09910
   MetaNetX MNXR83306

4. Methionine Adenosyltransferase, EC 2.5.1.6
   ATP + H2O + L-methionine => S-Adenosyl-L-methionine + phosphate + Diphosphate  (cytoplasm)
   Genes: HMPREF1416_RS09775
   Rhea 21083; KEGG R00177; MetaNetX MNXR101407

5. S-ribosylhomocysteine cleavage enzyme, EC 4.4.1.21
   S-Ribosyl-L-homocysteine => 4,5-dihydroxy-2,3-pentanedione + L-homocysteine  (cytoplasm)
   Genes: HMPREF1416_RS08950
   MetaNetX MNXR4623

6. Cystathionine Beta-Synthase, EC 4.2.1.22
   L-homocysteine + L-serine => L-cystathionine + H2O  (cytoplasm)
   Genes: 1159044.3.732_8.peg
   Rhea 10115; KEGG R01290; MetaNetX MNXR97019

7. Cystathionine G-Lyase, EC 4.4.1.1
   L-cystathionine + H2O => 2-Oxobutanoate + L-cysteine + Ammonium  (cytoplasm)
   Genes: HMPREF1416_RS08955
   Rhea 14008; KEGG R01001; MetaNetX MNXR97012

8. O-succinylhomoserine lyase (elimination), reversible, EC 4.2.99.9
   H2O + O-Succinyl-L-homoserine <=> 2-Oxobutanoate + H+ + Ammonium + Succinate  (cytoplasm)
   Genes: WP_025448730.1
   MetaNetX MNXR84197

9. O-succinylhomoserine lyase reversible, EC 4.2.99.9
   L-cysteine + O-Succinyl-L-homoserine <=> L-cystathionine + H+ + Succinate  (cytoplasm)
   Genes: WP_025448730.1
   MetaNetX MNXR15065

10. Cysteine Desulfhydrase, EC 4.4.1.1
   L-cysteine + H2O => Hydrogen sulfide + Ammonium + Pyruvate  (cytoplasm)
   Genes: HMPREF1416_RS08955
   MetaNetX MNXR82085

11. cysteine synthase, EC 2.5.1.47
   O-Acetyl-L-serine + Hydrogen sulfide => Acetate + L-cysteine + H+  (cytoplasm)
   Genes: 1159044.3.732_8.peg
   MetaNetX MNXR30965

12. Serine acetyltransferase (EC 2.3.1.30)
   Acetyl-CoA + L-serine => O-Acetyl-L-serine + CoA  (cytoplasm)
   Genes: 1159044.3.1498_1.peg
   MetaNetX MNXR4808

13. L-Serine Ammonia-Lyase Ec:4.3.1.17
   L-serine => Ammonium + Pyruvate  (cytoplasm)
   Genes: HMPREF1416_RS09470 and HMPREF1416_RS09470
   MetaNetX MNXR84190

Genes: HMPREF1416_RS08955, 1159044.3.732_8.peg, WP_025448709.1, HMPREF1416_RS03980, WP_001941823.1, HMPREF1416_RS09775, HMPREF1416_RS09910, HMPREF1416_RS08950, 1159044.3.1498_1.peg, WP_025448730.1, HMPREF1416_RS09470

Subsystem: Methionine and cysteine metabolism